One subsystem of 1260.11 (emmamglass/ProbioticsAndWomensHealth), a genome-scale metabolic model of Finegoldia magna: 20 reactions and 25 genes.
The model file names no subsystems; reactions are grouped by the subsystem or pathway that their identifiers have in BiGG, VMH, KEGG or MetaCyc, so a group may be only a fragment of its pathway.
Identifiers like tbz:BK011_03200 are KEGG genes, often of other species, which seem to stand in for this genome's matching genes.

1. Itp:Oxaloacetate Carboxy-Lyase (Adding Itp; Phosphoenolpyruvate-Forming), EC 4.1.1.32
   Oxaloacetate + ITP → Phosphoenolpyruvate + IDP + CO2  (cytosol)
   Genes: tbz:BK011_03200

2. Gtp:Oxaloacetate Carboxy-Lyase (Adding Gtp;Phosphoenolpyruvate-Forming), EC 4.1.1.32
   GTP + Oxaloacetate ⇌ GDP + CO2 + Phosphoenolpyruvate  (cytosol)
   Genes: tbz:BK011_03200

3. ATP:pyruvate 2-O-phosphotransferase, EC 2.7.1.40
   ADP + Phosphoenolpyruvate + H+ ⇌ ATP + Pyruvate  (cytosol)
   Genes: fma:FMG_1001

4. pyruvate synthase, EC 1.2.7.-, 1.2.7.1
   CoA + Pyruvate + 2 Oxidizedferredoxin ⇌ CO2 + Acetyl-CoA + 2 Reducedferredoxin + H+  (cytosol)
   Genes: carg:RSJ17_19510 or fma:FMG_0216 or fma:FMG_0218 or fma:FMG_0385 or tfr:BR63_09510 or fma:FMG_0217

5. DIHYDLIPACETRANS-RXN, EC 2.3.1.12
   Dihydrolipoamide + Acetyl-CoA ⇌ S-Acetyldihydrolipoamide + CoA  (cytosol)
   Genes: dor:Desor_4331

6. 14-3-2-protein, EC 4.2.1.11
   2-Phospho-D-glycerate ⇌ H2O + Phosphoenolpyruvate  (cytosol)
   Genes: fma:FMG_0789

7. ALCOHOL-DEHYDROG-RXN, EC 1.1.1.1, 1.1.1.71
   Ethanol + NAD ⇌ Acetaldehyde + NADH + H+  (cytosol)
   Genes: sbu:SpiBuddy_2716

8. Aldehyde Dehydrogenase, Putative (Aldh), EC 1.2.1.3, 1.2.1.5
   H2O + NAD + Acetaldehyde ⇌ NADH + Acetate + 2 H+  (cytosol)
   Genes: fma:FMG_1327

9. 3-PGK, EC 2.7.2.3
   3-Phosphoglycerate + ATP ⇌ 1,3-Bisphospho-D-glycerate + ADP  (cytosol)
   Genes: dsd:GD606_04755 or pmic:NW74_03500

10. 3-phosphoglyceraldehyde dehydrogenase, EC 1.2.1.12, 1.2.1.59
   NAD + Phosphate + Glyceraldehyde3-phosphate ⇌ NADH + H+ + 1,3-Bisphospho-D-glycerate  (cytosol)
   Genes: cld:CLSPO_c11050

11. Phosphoglucomutase, EC 5.4.2.2, 5.4.2.5
   Glucose-1-phosphate ⇌ D-glucose-6-phosphate  (cytosol)
   Genes: salx:SALLE_v1c03860 or fma:FMG_1032

12. Glucose-6-Phosphate Isomerase, EC 5.1.3.15, 5.3.1.9
   D-glucose-6-phosphate ⇌ beta-D-Glucose 6-phosphate  (cytosol)
   Genes: fma:FMG_0282

13. Glucose-6-Phosphate Isomerase, EC 5.3.1.9
   beta-D-Glucose 6-phosphate ⇌ D-fructose-6-phosphate  (cytosol)
   Genes: fma:FMG_0282

14. 2-Phospho-D-glycerate 2,3-phosphomutase, EC 5.4.2.1, 5.4.2.11, 5.4.2.12
   3-Phosphoglycerate ⇌ 2-Phospho-D-glycerate  (cytosol)
   Genes: fma:FMG_0790

15. Enzyme N6-(Dihydrolipoyl)Lysine:Nad+ Oxidoreductase; Dihydrolipoyl Dehydrogenase, EC 1.8.1.4
   Dihydrolipoamide-E + NAD ⇌ Enzyme N6-(lipoyl)lysine + NADH + H+  (cytosol)
   Genes: fma:FMG_0466

16. RXN-6182, EC 5.3.1.9
   6-O-phosphonato-alpha-D-glucopyranose ⇌ 6-O-phosphonato-beta-D-fructofuranose  (cytosol)
   Genes: fma:FMG_0282

17. 6-phosphofructokinase, EC 2.7.1.11
   ATP + 6-O-phosphonato-beta-D-fructofuranose ⇌ ADP + H+ + 1,6-di-O-phosphonato-beta-D-fructofuranose  (cytosol)
   Genes: fma:FMG_0486 or fma:FMG_1002

18. 1,6-Diphosphofructose aldolase, EC 4.1.2.13
   1,6-di-O-phosphonato-beta-D-fructofuranose ⇌ Glycerone-phosphate + Glyceraldehyde3-phosphate  (cytosol)
   Genes: fma:FMG_1283

19. Triosephosphate Isomerase, EC 5.3.1.1
   Glyceraldehyde3-phosphate ⇌ Glycerone-phosphate  (cytosol)
   Genes: fma:FMG_0791

20. D-fructose 1,6-diphosphatase, EC 3.1.3.11
   H2O + 1,6-di-O-phosphonato-beta-D-fructofuranose ⇌ Phosphate + 6-O-phosphonato-beta-D-fructofuranose  (cytosol)
   Genes: fma:FMG_0509

Subsystem: Glycolysis / Gluconeogenesis